Glycerophospholipid metabolism in Aeromonas veronii B565 (part 2 of 2)
Subsystem of AGORA2 Aeromonas veronii B565, a genome-scale metabolic model of Aeromonas veronii B565, version 2.01. It holds 184 reactions and 29 genes.

reaction | equation | compartment | EC | gene rule | PMID
isotetradecanoyl-glycerol-3-phosphate O-acyltransferase | Glycerol 3-phosphate + proton + fa1coa,Iso-C14:0 CoA Isotetradecanoyl-CoA -> 1-isotetradecanoyl-sn-glycerol 3-phosphate (12-methyl-tridecanoyl, iso-C14) + Coenzyme A | cytosol | 2.3.1.15 | g.3886.peg.3287 or (g.3886.peg.3230 and g.3886.peg.1371) | -
isotetradecanoyl-1-acylglycerol-3-phosphate O-acyltransferase | 1-isotetradecanoyl-sn-glycerol 3-phosphate (12-methyl-tridecanoyl, iso-C14) + fa1coa,Iso-C14:0 CoA Isotetradecanoyl-CoA -> Coenzyme A + proton + 1,2-diisotetradecanoyl-sn-glycerol 3-phosphate (12-methyl-tridecanoyl, iso-C14) | cytosol | 2.3.1.51 | g.3886.peg.3008 or g.3886.peg.3533 | -
isotetradecanoyl-phosphatidate cytidylyltransferase | CTP + proton + 1,2-diisotetradecanoyl-sn-glycerol 3-phosphate (12-methyl-tridecanoyl, iso-C14) -> CDP-1,2-diisotetradecanoylglycerol (12-methyl-tridecanoyl, iso-C14) + Diphosphate | cytosol | 2.7.7.41 | g.3886.peg.2820 | -
isotetradecanoyl-CDPdiacylglycerolsn-glycerol-3-phosphate 3-phosphatidyltransferase | CDP-1,2-diisotetradecanoylglycerol (12-methyl-tridecanoyl, iso-C14) + Glycerol 3-phosphate -> CMP + proton + Phosphatidylglycerophosphate (12-methyltridecanoyl, iso-C14) | cytosol | 2.7.8.5 | g.3886.peg.1225 | -
isotetradecanoyl-Phosphatidylglycerophosphate phosphohydrolase | Water + Phosphatidylglycerophosphate (12-methyltridecanoyl, iso-C14) -> Phosphatidylglycerol (12-methyltridecanoyl, iso-C14) + hydrogenphosphate | cytosol | 3.1.3.27 | g.3886.peg.2620 or g.3886.peg.105 | -
isotetradecanoyl-CDPdiacylglycerol-serine O-phosphatidyltransferase | CDP-1,2-diisotetradecanoylglycerol (12-methyl-tridecanoyl, iso-C14) + L-serine -> CMP + proton + Phosphatidylserine (12-methyl-tridecanoyl, iso-C14) | cytosol | 2.7.8.8 | g.3886.peg.533 | -
isotetradecanoyl-phosphatidylserine decarboxylase | proton + Phosphatidylserine (12-methyl-tridecanoyl, iso-C14) -> Carbon dioxide + Phosphatidylethanolamine (12-methyl-tridecanoyl, iso-C14) | cytosol | 4.1.1.65 | g.3886.peg.2355 | -
isopentadecanoyl-glycerol-3-phosphate O-acyltransferase | Glycerol 3-phosphate + proton + fa3coa,Iso-C15:0 CoA Isopentadecanoyl-CoA -> 1-isopentadecanoyl-sn-glycerol 3-phosphate (13-methyl-tetradecanoyl, iso-C15) + Coenzyme A | cytosol | 2.3.1.15 | g.3886.peg.3287 or (g.3886.peg.3230 and g.3886.peg.1371) | -
isopentadecanoyl-1-acylglycerol-3-phosphate O-acyltransferase | 1-isopentadecanoyl-sn-glycerol 3-phosphate (13-methyl-tetradecanoyl, iso-C15) + fa3coa,Iso-C15:0 CoA Isopentadecanoyl-CoA -> Coenzyme A + proton + 1,2-diisopentadecanoyl-sn-glycerol 3-phosphate (13-methyl-tetradecanoyl, iso-C15) | cytosol | 2.3.1.51 | g.3886.peg.3008 or g.3886.peg.3533 | -
isopentadecanoyl-phosphatidate cytidylyltransferase | CTP + proton + 1,2-diisopentadecanoyl-sn-glycerol 3-phosphate (13-methyl-tetradecanoyl, iso-C15) -> CDP-1,2-diisopentadecanoylglycerol (13-methyl-tetradecanoyl, iso-C15) + Diphosphate | cytosol | 2.7.7.41 | g.3886.peg.2820 | -
isopentadecanoyl-CDPdiacylglycerolsn-glycerol-3-phosphate 3-phosphatidyltransferase | CDP-1,2-diisopentadecanoylglycerol (13-methyl-tetradecanoyl, iso-C15) + Glycerol 3-phosphate -> CMP + proton + Phosphatidylglycerophosphate (13-methyltetradecanoyl, iso-C15) | cytosol | 2.7.8.5 | g.3886.peg.1225 | -
isopentadecanoyl-Phosphatidylglycerophosphate phosphohydrolase | Water + Phosphatidylglycerophosphate (13-methyltetradecanoyl, iso-C15) -> Phosphatidylglycerol (13-methyltetradecanoyl, iso-C15) + hydrogenphosphate | cytosol | 3.1.3.27 | g.3886.peg.2620 or g.3886.peg.105 | -
isopentadecanoyl-CDPdiacylglycerol-serine O-phosphatidyltransferase | CDP-1,2-diisopentadecanoylglycerol (13-methyl-tetradecanoyl, iso-C15) + L-serine -> CMP + proton + Phosphatidylserine (13-methyl-tetradecanoyl, iso-C15) | cytosol | 2.7.8.8 | g.3886.peg.533 | -
isopentadecanoyl-phosphatidylserine decarboxylase | proton + Phosphatidylserine (13-methyl-tetradecanoyl, iso-C15) -> Carbon dioxide + Phosphatidylethanolamine (13-methyl-tetradecanoyl, iso-C15) | cytosol | 4.1.1.65 | g.3886.peg.2355 | -
isohexadecanoyl-glycerol-3-phosphate O-acyltransferase | Glycerol 3-phosphate + proton + fa6coa,Iso-C16:0 CoA Isohexadecanoyl-CoA -> 1-isohexadecanoyl-sn-glycerol 3-phosphate (14-methyl-pentadecanoyl, iso-C16) + Coenzyme A | cytosol | 2.3.1.15 | g.3886.peg.3287 or (g.3886.peg.1371 and g.3886.peg.3230) | -
isohexadecanoyl-1-acylglycerol-3-phosphate O-acyltransferase | 1-isohexadecanoyl-sn-glycerol 3-phosphate (14-methyl-pentadecanoyl, iso-C16) + fa6coa,Iso-C16:0 CoA Isohexadecanoyl-CoA -> Coenzyme A + proton + 1,2-diisohexadecanoyl-sn-glycerol 3-phosphate (14-methyl-pentadecanoyl, iso-C16) | cytosol | 2.3.1.51 | g.3886.peg.3533 or g.3886.peg.3008 | -
isohexadecanoyl-phosphatidate cytidylyltransferase | CTP + proton + 1,2-diisohexadecanoyl-sn-glycerol 3-phosphate (14-methyl-pentadecanoyl, iso-C16) -> CDP-1,2-diisohexadecanoylglycerol (14-methyl-pentadecanoyl, iso-C16) + Diphosphate | cytosol | 2.7.7.41 | g.3886.peg.2820 | -
isohexadecanoyl-CDPdiacylglycerolsn-glycerol-3-phosphate 3-phosphatidyltransferase | CDP-1,2-diisohexadecanoylglycerol (14-methyl-pentadecanoyl, iso-C16) + Glycerol 3-phosphate -> CMP + proton + Phosphatidylglycerophosphate (14-methylpentadecanoyl, iso-C16) | cytosol | 2.7.8.5 | g.3886.peg.1225 | -
isohexadecanoyl-Phosphatidylglycerophosphate phosphohydrolase | Water + Phosphatidylglycerophosphate (14-methylpentadecanoyl, iso-C16) -> Phosphatidylglycerol (14-methylpentadecanoyl, iso-C16) + hydrogenphosphate | cytosol | 3.1.3.27 | g.3886.peg.2620 or g.3886.peg.105 | -
isohexadecanoyl-CDPdiacylglycerol-serine O-phosphatidyltransferase | CDP-1,2-diisohexadecanoylglycerol (14-methyl-pentadecanoyl, iso-C16) + L-serine -> CMP + proton + Phosphatidylserine (14-methyl-pentadecanoyl, iso-C16) | cytosol | 2.7.8.8 | g.3886.peg.533 | -
isohexadecanoyl-phosphatidylserine decarboxylase | proton + Phosphatidylserine (14-methyl-pentadecanoyl, iso-C16) -> Carbon dioxide + Phosphatidylethanolamine (14-methyl-pentadecanoyl, iso-C16) | cytosol | 4.1.1.65 | g.3886.peg.2355 | -
isoheptadecanoyl-glycerol-3-phosphate O-acyltransferase | Glycerol 3-phosphate + fa11coa, Iso-C17:0 CoA Isoheptadecanoyl-CoA -> 1-isoheptadecanoyl-sn-glycerol 3-phosphate (15-methyl-hexadecanoyl, iso-C17) + Coenzyme A | cytosol | 2.3.1.15 | g.3886.peg.3287 or (g.3886.peg.1371 and g.3886.peg.3230) | -
isoheptadecanoyl-1-acylglycerol-3-phosphate O-acyltransferase | 1-isoheptadecanoyl-sn-glycerol 3-phosphate (15-methyl-hexadecanoyl, iso-C17) + fa11coa, Iso-C17:0 CoA Isoheptadecanoyl-CoA -> Coenzyme A + 1,2-diisoheptadecanoyl-sn-glycerol 3-phosphate (15-methyl-hexadecanoyl, iso-C17) | cytosol | 2.3.1.51 | g.3886.peg.3533 or g.3886.peg.3008 | -
isoheptadecanoyl-phosphatidate cytidylyltransferase | CTP + proton + 1,2-diisoheptadecanoyl-sn-glycerol 3-phosphate (15-methyl-hexadecanoyl, iso-C17) -> CDP-1,2-diisoheptadecanoylglycerol (15-methyl-hexadecanoyl, iso-C17) + Diphosphate | cytosol | 2.7.7.41 | g.3886.peg.2820 | -
isoheptadecanoyl-CDPdiacylglycerolsn-glycerol-3-phosphate 3-phosphatidyltransferase | CDP-1,2-diisoheptadecanoylglycerol (15-methyl-hexadecanoyl, iso-C17) + Glycerol 3-phosphate -> CMP + proton + Phosphatidylglycerophosphate (15-methyl-hexadecanoyl, iso-C17) | cytosol | 2.7.8.5 | g.3886.peg.1225 | -
isoheptadecanoyl-Phosphatidylglycerophosphate phosphohydrolase | Water + Phosphatidylglycerophosphate (15-methyl-hexadecanoyl, iso-C17) -> Phosphatidylglycerol (15-methyl-hexadecanoyl, iso-C17) + hydrogenphosphate | cytosol | 3.1.3.27 | g.3886.peg.2620 or g.3886.peg.105 | -
isoheptadecanoyl-CDPdiacylglycerol-serine O-phosphatidyltransferase | CDP-1,2-diisoheptadecanoylglycerol (15-methyl-hexadecanoyl, iso-C17) + L-serine -> CMP + proton + Phosphatidylserine (15-methyl-hexadecanoyl, iso-C17) | cytosol | 2.7.8.8 | g.3886.peg.533 | -
isoheptadecanoyl-phosphatidylserine decarboxylase | proton + Phosphatidylserine (15-methyl-hexadecanoyl, iso-C17) -> Carbon dioxide + Phosphatidylethanolamine (15-methyl-hexadecanoyl, iso-C17) | cytosol | 4.1.1.65 | g.3886.peg.2355 | -
Glycerol-3-Phosphate Dehydrogenase (NAD) | Glycerol 3-phosphate + Nicotinamide adenine dinucleotide <-> Dihydroxyacetone phosphate + proton + Nicotinamide adenine dinucleotide - reduced | cytosol | 1.1.1.94 | g.3886.peg.604 or g.3886.peg.604 | -
Alkaline Phosphatase | Dihydroxyacetone phosphate + Water -> glycerone + hydrogenphosphate | cytosol | 3.1.3.1 | g.3886.peg.1278 or g.3886.peg.1943 | -
glycerol-3-phosphate dehydrogenase (NADP) | Glycerol 3-phosphate + Nicotinamide adenine dinucleotide phosphate -> Dihydroxyacetone phosphate + proton + Nicotinamide adenine dinucleotide phosphate - reduced | cytosol | 1.1.1.94 | g.3886.peg.604 or g.3886.peg.604 | -
glycerol-3-phosphate dehydrogenase (ubiquinone-8) | Glycerol 3-phosphate + Ubiquinone-8 -> Dihydroxyacetone phosphate + Ubiquinol-8 | cytosol | 1.1.99.5 | g.3886.peg.1104 or (g.3886.peg.308 and g.3886.peg.50) | -
glycerol-3-phosphate dehydrogenase (menaquinone-8) | Glycerol 3-phosphate + Menaquinone 8 -> Dihydroxyacetone phosphate + Menaquinol 8 | cytosol | 1.1.99.5 | g.3886.peg.1104 or (g.3886.peg.50 and g.3886.peg.308) | -
glycerol-3-phosphate dehydrogenase (demethylmenaquinone-8) | 2-Demethylmenaquinone 8 + Glycerol 3-phosphate -> 2-Demethylmenaquinol 8 + Dihydroxyacetone phosphate | cytosol | 1.1.99.5 | g.3886.peg.1104 or (g.3886.peg.308 and g.3886.peg.50) | -
glycerol 3 phosphate dehydrogenase FAD irreversible | Flavin adenine dinucleotide oxidized + Glycerol 3-phosphate -> Dihydroxyacetone phosphate + Flavin adenine dinucleotide reduced | cytosol | - | g.3886.peg.308 or g.3886.peg.1104 or g.3886.peg.50 | -
Phosphatidylserine syntase (n-C14:0) | CDP-1,2-ditetradecanoylglycerol + L-serine -> CMP + proton + phosphatidylserine (ditetradecanoyl, n-C14:0) | cytosol | 2.7.8.8 | g.3886.peg.533 | -
Phosphatidylserine decarboxylase (n-C14:0) | proton + phosphatidylserine (ditetradecanoyl, n-C14:0) -> Carbon dioxide + phosphatidylethanolamine (ditetradecanoyl, n-C14:0) | cytosol | 4.1.1.65 | g.3886.peg.2355 | -
6-carboxyhexanoate-CoA ligase | ATP + Coenzyme A + Pimelate -> AMP + Pimeloyl-CoA + Diphosphate | cytosol | 6.2.1.14 | - | -
diacylglycerol kinase (n-C12:0) | 1,2-Diacyl-sn-glycerol (didodecanoyl, n-C12:0) + ATP -> ADP + proton + 1,2-didodecanoyl-sn-glycerol 3-phosphate | cytosol | 2.7.1.107 | g.3886.peg.794 | -
diacylglycerol kinase (n-C14:0) | 1,2-Diacyl-sn-glycerol (ditetradecanoyl, n-C14:0) + ATP -> ADP + proton + 1,2-ditetradecanoyl-sn-glycerol 3-phosphate | cytosol | 2.7.1.107 | g.3886.peg.794 | -
diacylglycerol kinase (n-C14:1) | 1,2-Diacyl-sn-glycerol (ditetradec-7-enoyl, n-C14:1) + ATP -> ADP + proton + 1,2-ditetradec-7-enoyl-sn-glycerol 3-phosphate | cytosol | 2.7.1.107 | g.3886.peg.794 | -
diacylglycerol kinase (n-C16:0) | 1,2-Diacyl-sn-glycerol (dihexadecanoyl, n-C16:0) + ATP -> ADP + proton + 1,2-dihexadecanoyl-sn-glycerol 3-phosphate | cytosol | 2.7.1.107 | g.3886.peg.794 | -
diacylglycerol kinase (n-C16:1) | 1,2-Diacyl-sn-glycerol (dihexadec-9-enoyl, n-C16:1) + ATP -> ADP + proton + 1,2-dihexadec-9-enoyl-sn-glycerol 3-phosphate | cytosol | 2.7.1.107 | g.3886.peg.794 | -
diacylglycerol kinase (n-C18:0) | 1,2-Diacyl-sn-glycerol (dioctadecanoyl, n-C18:0) + ATP -> ADP + proton + 1,2-dioctadecanoyl-sn-glycerol 3-phosphate | cytosol | 2.7.1.107 | g.3886.peg.794 | -
diacylglycerol kinase (n-C18:1) | 1,2-Diacyl-sn-glycerol (dioctadec-11-enoyl, n-C18:1) + ATP -> ADP + proton + 1,2-dioctadec-11-enoyl-sn-glycerol 3-phosphate | cytosol | 2.7.1.107 | g.3886.peg.794 | -
Glycerophosphodiester Phosphodiesterase (Glycerophosphocholine) | sn-Glycero-3-phosphocholine + Water -> Choline + Glycerol 3-phosphate + proton | cytosol | 3.1.4.2, 3.1.4.46 | g.3886.peg.4050 or g.3886.peg.1054 | -
anteisoheptadecanoyl-Diacylglycerol kinase | 1,2-Dianteisoheptadecanoyl-sn-glycerol + ATP -> ADP + proton + 1,2-dianteisoheptadecanoyl-sn-glycerol 3-phosphate (14-methyl-hexadecanoyl, anteiso-C17) | cytosol | 2.7.1.107 | g.3886.peg.794 | -
anteisopentadecanoyl-Diacylglycerol kinase | 1,2-Dianteisopentadecanoyl-sn-glycerol + ATP -> ADP + proton + 1,2-dianteisopentadecanoyl-sn-glycerol 3-phosphate (12-methyl-tetradecanoyl, anteiso-C15) | cytosol | 2.7.1.107 | g.3886.peg.794 | -
isoheptadecanoyl-Diacylglycerol kinase | 1,2-Diisoheptadecanoyl-sn-glycerol + ATP -> ADP + proton + 1,2-diisoheptadecanoyl-sn-glycerol 3-phosphate (15-methyl-hexadecanoyl, iso-C17) | cytosol | 2.7.1.107 | g.3886.peg.794 | -
isohexadecanoyl-Diacylglycerol kinase | 1,2-Diisohexadecanoyl-sn-glycerol + ATP -> ADP + proton + 1,2-diisohexadecanoyl-sn-glycerol 3-phosphate (14-methyl-pentadecanoyl, iso-C16) | cytosol | 2.7.1.107 | g.3886.peg.794 | -
isopentadecanoyl-Diacylglycerol kinase | 1,2-Diisopentadecanoyl-sn-glycerol + ATP -> ADP + proton + 1,2-diisopentadecanoyl-sn-glycerol 3-phosphate (13-methyl-tetradecanoyl, iso-C15) | cytosol | 2.7.1.107 | g.3886.peg.794 | -
isotetradecanoyl-Diacylglycerol kinase | 1,2-Diisotetradecanoyl-sn-glycerol + ATP -> ADP + proton + 1,2-diisotetradecanoyl-sn-glycerol 3-phosphate (12-methyl-tridecanoyl, iso-C14) | cytosol | 2.7.1.107 | g.3886.peg.794 | -
Lysophospholipase L1 (2-acylglycerophosphoethanolamine, n-C12:0) | 1-Acyl-sn-glycero-3-phosphoethanolamine (n-C12:0) + Water -> laurate + sn-Glycero-3-phosphoethanolamine + proton | cytosol | 3.1.1.5 | g.3886.peg.603 or g.3886.peg.1280 | -
Glycerophosphodiester phosphodiesterase (Glycerophosphoethanolamine) | sn-Glycero-3-phosphoethanolamine + Water -> Ethanolamine + Glycerol 3-phosphate + proton | cytosol | 3.1.4.46 | g.3886.peg.1054 or g.3886.peg.4050 | -
Lysophospholipase L1 (2-acylglycerophosphoethanolamine, n-C14:0) | 1-Acyl-sn-glycero-3-phosphoethanolamine (n-C14:0) + Water -> sn-Glycero-3-phosphoethanolamine + proton + tetradecanoate (n-C14:0) | cytosol | 3.1.1.5 | g.3886.peg.603 or g.3886.peg.1280 | -
Lysophospholipase L1 (2-acylglycerophosphoethanolamine, n-C14:1) | 1-Acyl-sn-glycero-3-phosphoethanolamine (n-C14:1) + Water -> sn-Glycero-3-phosphoethanolamine + proton + tetradecenoate (n-C14:1) | cytosol | 3.1.1.5 | g.3886.peg.603 or g.3886.peg.1280 | -
Lysophospholipase L1 (2-acylglycerophosphoethanolamine, n-C16:0) | 1-Acyl-sn-glycero-3-phosphoethanolamine (n-C16:0) + Water -> sn-Glycero-3-phosphoethanolamine + proton + Hexadecanoate (n-C16:0) | cytosol | 3.1.1.5 | g.3886.peg.603 or g.3886.peg.1280 | -
Lysophospholipase L1 (2-acylglycerophosphoethanolamine, n-C16:1) | 1-Acyl-sn-glycero-3-phosphoethanolamine (n-C16:1) + Water -> sn-Glycero-3-phosphoethanolamine + proton + Hexadecenoate (n-C16:1) | cytosol | 3.1.1.5 | g.3886.peg.603 or g.3886.peg.1280 | -
Lysophospholipase L1 (2-acylglycerophosphoethanolamine, n-C18:0) | 1-Acyl-sn-glycero-3-phosphoethanolamine (n-C18:0) + Water -> sn-Glycero-3-phosphoethanolamine + proton + octadecanoate (n-C18:0) | cytosol | 3.1.1.5 | g.3886.peg.603 or g.3886.peg.1280 | -
Lysophospholipase L1 (2-acylglycerophosphoethanolamine, n-C18:1) | 1-Acyl-sn-glycero-3-phosphoethanolamine (n-C18:1) + Water -> sn-Glycero-3-phosphoethanolamine + proton + octadecenoate (n-C18:1) | cytosol | 3.1.1.5 | g.3886.peg.603 or g.3886.peg.1280 | -
Lysophospholipase L1 (2-acylglycerophosphoglycerol, n-C12:0) | 1-Acyl-sn-glycero-3-phosphoglycerol (n-C12:0) + Water -> laurate + Glycerophosphoglycerol + proton | cytosol | 3.1.1.5 | g.3886.peg.603 or g.3886.peg.1280 | -
Glycerophosphodiester phosphodiesterase (Glycerophosphoglycerol) | Glycerophosphoglycerol + Water -> Glycerol 3-phosphate + Glycerol + proton | cytosol | 3.1.4.46 | g.3886.peg.1054 or g.3886.peg.4050 | -
Lysophospholipase L1 (2-acylglycerophosphoglycerol, n-C14:0) | 1-Acyl-sn-glycero-3-phosphoglycerol (n-C14:0) + Water -> Glycerophosphoglycerol + proton + tetradecanoate (n-C14:0) | cytosol | 3.1.1.5 | g.3886.peg.603 or g.3886.peg.1280 | -
Lysophospholipase L1 (2-acylglycerophosphoglycerol, n-C14:1) | 1-Acyl-sn-glycero-3-phosphoglycerol (n-C14:1) + Water -> Glycerophosphoglycerol + proton + tetradecenoate (n-C14:1) | cytosol | 3.1.1.5 | g.3886.peg.603 or g.3886.peg.1280 | -
Lysophospholipase L1 (2-acylglycerophosphoglycerol, n-C16:0) | 1-Acyl-sn-glycero-3-phosphoglycerol (n-C16:0) + Water -> Glycerophosphoglycerol + proton + Hexadecanoate (n-C16:0) | cytosol | 3.1.1.5 | g.3886.peg.603 or g.3886.peg.1280 | -
Lysophospholipase L1 (2-acylglycerophosphoglycerol, n-C16:1) | 1-Acyl-sn-glycero-3-phosphoglycerol (n-C16:1) + Water -> Glycerophosphoglycerol + proton + Hexadecenoate (n-C16:1) | cytosol | 3.1.1.5 | g.3886.peg.603 or g.3886.peg.1280 | -
Lysophospholipase L1 (2-acylglycerophosphoglycerol, n-C18:0) | 1-Acyl-sn-glycero-3-phosphoglycerol (n-C18:0) + Water -> Glycerophosphoglycerol + proton + octadecanoate (n-C18:0) | cytosol | 3.1.1.5 | g.3886.peg.603 or g.3886.peg.1280 | -
Lysophospholipase L1 (2-acylglycerophosphoglycerol, n-C18:1) | 1-Acyl-sn-glycero-3-phosphoglycerol (n-C18:1) + Water -> Glycerophosphoglycerol + proton + octadecenoate (n-C18:1) | cytosol | 3.1.1.5 | g.3886.peg.603 or g.3886.peg.1280 | -
Lysophospholipase L2 (2-acylglycerophosphotidate, n-C12:0) | 2-dodecanoyl-sn-glycerol 3-phosphate + Water -> laurate + Glycerol 3-phosphate + 2 proton | cytosol | 3.1.1.5 | g.3886.peg.603 or g.3886.peg.1280 | -
Lysophospholipase L2 (2-acylglycerophosphotidate, n-C14:0) | 2-tetradecanoyl-sn-glycerol 3-phosphate + Water -> Glycerol 3-phosphate + 2 proton + tetradecanoate (n-C14:0) | cytosol | 3.1.1.5 | g.3886.peg.603 or g.3886.peg.1280 | -
Lysophospholipase L2 (2-acylglycerophosphotidate, n-C14:1) | 2-tetradec-7-enoyl-sn-glycerol 3-phosphate + Water -> Glycerol 3-phosphate + 2 proton + tetradecenoate (n-C14:1) | cytosol | 3.1.1.5 | g.3886.peg.603 or g.3886.peg.1280 | -
Lysophospholipase L2 (2-acylglycerophosphotidate, n-C16:0) | 2-hexadecanoyl-sn-glycerol 3-phosphate + Water -> Glycerol 3-phosphate + 2 proton + Hexadecanoate (n-C16:0) | cytosol | 3.1.1.5 | g.3886.peg.603 or g.3886.peg.1280 | -
Lysophospholipase L2 (2-acylglycerophosphotidate, n-C16:1) | 2-hexadec-9-enoyl-sn-glycerol 3-phosphate + Water -> Glycerol 3-phosphate + 2 proton + Hexadecenoate (n-C16:1) | cytosol | 3.1.1.5 | g.3886.peg.603 or g.3886.peg.1280 | -
Lysophospholipase L2 (2-acylglycerophosphotidate, n-C18:0) | 2-octadecanoyl-sn-glycerol 3-phosphate + Water -> Glycerol 3-phosphate + 2 proton + octadecanoate (n-C18:0) | cytosol | 3.1.1.5 | g.3886.peg.603 or g.3886.peg.1280 | -
Lysophospholipase L2 (2-acylglycerophosphotidate, n-C18:1) | 2-octadec-11-enoyl-sn-glycerol 3-phosphate + Water -> Glycerol 3-phosphate + 2 proton + octadecenoate (n-C18:1) | cytosol | 3.1.1.5 | g.3886.peg.603 or g.3886.peg.1280 | -
Lysophospholipase L2 (2-acylglycerophosphoethanolamine, n-C12:0) | 2-Acyl-sn-glycero-3-phosphoethanolamine (n-C12:0) + Water -> laurate + sn-Glycero-3-phosphoethanolamine + proton | cytosol | 3.1.1.5 | g.3886.peg.603 or g.3886.peg.1280 | -
Lysophospholipase L2 (2-acylglycerophosphoethanolamine, n-C14:0) | 2-Acyl-sn-glycero-3-phosphoethanolamine (n-C14:0) + Water -> sn-Glycero-3-phosphoethanolamine + proton + tetradecanoate (n-C14:0) | cytosol | 3.1.1.5 | g.3886.peg.603 or g.3886.peg.1280 | -
Lysophospholipase L2 (2-acylglycerophosphoethanolamine, n-C14:1) | 2-Acyl-sn-glycero-3-phosphoethanolamine (n-C14:1) + Water -> sn-Glycero-3-phosphoethanolamine + proton + tetradecenoate (n-C14:1) | cytosol | 3.1.1.5 | g.3886.peg.603 or g.3886.peg.1280 | -
Lysophospholipase L2 (2-acylglycerophosphoethanolamine, n-C16:0) | 2-Acyl-sn-glycero-3-phosphoethanolamine (n-C16:0) + Water -> sn-Glycero-3-phosphoethanolamine + proton + Hexadecanoate (n-C16:0) | cytosol | 3.1.1.5 | g.3886.peg.603 or g.3886.peg.1280 | -
Lysophospholipase L2 (2-acylglycerophosphoethanolamine, n-C16:1) | 2-Acyl-sn-glycero-3-phosphoethanolamine (n-C16:1) + Water -> sn-Glycero-3-phosphoethanolamine + proton + Hexadecenoate (n-C16:1) | cytosol | 3.1.1.5 | g.3886.peg.603 or g.3886.peg.1280 | -
Lysophospholipase L2 (2-acylglycerophosphoethanolamine, n-C18:0) | 2-Acyl-sn-glycero-3-phosphoethanolamine (n-C18:0) + Water -> sn-Glycero-3-phosphoethanolamine + proton + octadecanoate (n-C18:0) | cytosol | 3.1.1.5 | g.3886.peg.603 or g.3886.peg.1280 | -
Lysophospholipase L2 (2-acylglycerophosphoethanolamine, n-C18:1) | 2-Acyl-sn-glycero-3-phosphoethanolamine (n-C18:1) + Water -> sn-Glycero-3-phosphoethanolamine + proton + octadecenoate (n-C18:1) | cytosol | 3.1.1.5 | g.3886.peg.603 or g.3886.peg.1280 | -
Lysophospholipase L2 (2-acylglycerophosphoglycerol, n-C12:0) | 2-Acyl-sn-glycero-3-phosphoglycerol (n-C12:0) + Water -> laurate + Glycerophosphoglycerol + proton | cytosol | 3.1.1.5 | g.3886.peg.603 or g.3886.peg.1280 | -
Lysophospholipase L2 (2-acylglycerophosphoglycerol, n-C14:0) | 2-Acyl-sn-glycero-3-phosphoglycerol (n-C14:0) + Water -> Glycerophosphoglycerol + proton + tetradecanoate (n-C14:0) | cytosol | 3.1.1.5 | g.3886.peg.603 or g.3886.peg.1280 | -
Lysophospholipase L2 (2-acylglycerophosphoglycerol, n-C14:1) | 2-Acyl-sn-glycero-3-phosphoglycerol (n-C14:1) + Water -> Glycerophosphoglycerol + proton + tetradecenoate (n-C14:1) | cytosol | 3.1.1.5 | g.3886.peg.603 or g.3886.peg.1280 | -
Lysophospholipase L2 (2-acylglycerophosphoglycerol, n-C16:0) | 2-Acyl-sn-glycero-3-phosphoglycerol (n-C16:0) + Water -> Glycerophosphoglycerol + proton + Hexadecanoate (n-C16:0) | cytosol | 3.1.1.5 | g.3886.peg.603 or g.3886.peg.1280 | -
Lysophospholipase L2 (2-acylglycerophosphoglycerol, n-C16:1) | 2-Acyl-sn-glycero-3-phosphoglycerol (n-C16:1) + Water -> Glycerophosphoglycerol + proton + Hexadecenoate (n-C16:1) | cytosol | 3.1.1.5 | g.3886.peg.603 or g.3886.peg.1280 | -
Lysophospholipase L2 (2-acylglycerophosphoglycerol, n-C18:0) | 2-Acyl-sn-glycero-3-phosphoglycerol (n-C18:0) + Water -> Glycerophosphoglycerol + proton + octadecanoate (n-C18:0) | cytosol | 3.1.1.5 | g.3886.peg.603 or g.3886.peg.1280 | -
Lysophospholipase L2 (2-acylglycerophosphoglycerol, n-C18:1) | 2-Acyl-sn-glycero-3-phosphoglycerol (n-C18:1) + Water -> Glycerophosphoglycerol + proton + octadecenoate (n-C18:1) | cytosol | 3.1.1.5 | g.3886.peg.603 or g.3886.peg.1280 | -
Phosphoethanolamine Cytidyltransferase | CTP + O-phosphonatoethanaminium(1-) + proton -> CDP-ethanolamine(1-) + Diphosphate | cytosol | 2.7.7.14 | g.3886.peg.3987 | -